Phosphatidylethanolamine Biosynthesis PE(22:6(4Z,7Z,10Z,13Z,16Z,19Z)/20:4(5Z,8Z,11Z,14Z)) (PW133376)

Organism: Mus musculus
Category: Metabolic
Propagated by homology from PW016698

Description
Phosphatidylethanolamines (PE) are a class of phospholipids that incorporate a phosphoric acid headgroup into a diacylglycerol backbone. They are the second most abundant phospholipid in eukaryotic cell membranes, and contrary to phosphatidylcholine, it is concentrated with phosphatidylserine in the cell membrane's inner leaflet. In Homo sapiens, there exist two phosphatidylethanolamine biosynthesis pathways. In the visualization, all enzymes that are dark green in colour are membrane-localized. The first pathway synthesizes phosphatidylethanolamine from ethanolamine via the Kennedy pathway. First, the cytosol-localized enzyme choline/ethanolamine kinase catalyzes the conversion of choline into phosphocholine. Second, choline-phosphate cytidylyltransferase, localized to the endoplasmic reticulum membrane, catalyzes the conversion of phosphocholine to CDP-choline. Last, choline/ethanolaminephosphotransferase catalyzes phosphatidylcholine biosynthesis from CDP-choline. It requires either magnesium or manganese ions as cofactors. Phosphatidylethanolamine is also synthesized from phosphatidylserine at the mitochondrial inner membrane by phosphatidylserine decarboxylase. Phosphatidylserine, itself, is synthesized using a base-exchange reaction with phosphatidylcholine. This reaction is catalyzed by phosphatidylserine synthase which is located in the endoplasmic reticulum membrane.

Reactions among these elements
1. Ethanolamine + Adenosine triphosphate => O-Phosphoethanolamine + Adenosine diphosphate + Hydrogen Ion; catalysed by Choline/ethanolamine kinase (Chka)
2. Cytidine triphosphate + O-Phosphoethanolamine => Pyrophosphate + CDP-ethanolamine; catalysed by Ethanolamine-phosphate cytidylyltransferase (Pcyt2)
3. CDP-ethanolamine + DG(22:6(4Z,7Z,10Z,13Z,16Z,19Z)/20:4(5Z,8Z,11Z,14Z)/0:0) => Cytidine monophosphate + PE(22:6(4Z,7Z,10Z,13Z,16Z,19Z)/20:4(5Z,8Z,11Z,14Z)); catalysed by Choline/ethanolaminephosphotransferase
4. PC(22:6(4Z,7Z,10Z,13Z,16Z,19Z)/20:4(5Z,8Z,11Z,14Z)) + L-Serine => Choline + PS(22:6(4Z,7Z,10Z,13Z,16Z,19Z)/20:4(5Z,8Z,11Z,14Z)); catalysed by Phosphatidylserine synthase
5. PS(22:6(4Z,7Z,10Z,13Z,16Z,19Z)/20:4(5Z,8Z,11Z,14Z)) => PE(22:6(4Z,7Z,10Z,13Z,16Z,19Z)/20:4(5Z,8Z,11Z,14Z)) + Carbon dioxide; catalysed by Phosphatidylserine decarboxylase

Proteins
Ethanolamine-phosphate cytidylyltransferase (Pcyt2, Q922E4)

Metabolites
Adenosine diphosphate; Adenosine triphosphate; Carbon dioxide; CDP-ethanolamine; Choline; Cytidine monophosphate; Cytidine triphosphate; DG(22:6(4Z,7Z,10Z,13Z,16Z,19Z)/20:4(5Z,8Z,11Z,14Z)/0:0); Ethanolamine; Hydrogen Ion; L-Serine; O-Phosphoethanolamine; PC(22:6(4Z,7Z,10Z,13Z,16Z,19Z)/20:4(5Z,8Z,11Z,14Z)); PE(22:6(4Z,7Z,10Z,13Z,16Z,19Z)/20:4(5Z,8Z,11Z,14Z)); Phosphatidylcholine; PS(22:6(4Z,7Z,10Z,13Z,16Z,19Z)/20:4(5Z,8Z,11Z,14Z)); Pyrophosphate